glycine betaine degradation I in an organism or community that the file does not name
Subsystem of MGYG000318321.gff (ParkinsonLab/ChickenGIT_modeling), a genome-scale metabolic model of an organism or community that the file does not name. It holds 5 reactions and 2 genes.

1. L-serine ammonia-lyase (rxn00165_c0), EC 4.3.1.19, 4.2.1.16
   L-Serine => Pyruvate + NH3  (cytosol)
   Genes: MGYG000318321_32_3207_2194

2. L-Serine hydro-lyase (deaminating) (rxn00426_c0), EC 4.3.1.17, 4.2.1.13
   L-Serine <=> H2O + Dehydroalanine  (cytosol)
   Genes: MGYG000318321_32_3207_2194

3. 2-Aminoacrylate aminohydrolase (rxn14245_c0), EC 4.3.1.17, 4.2.1.13
   H2O + Dehydroalanine => Pyruvate + NH3  (cytosol)
   Genes: MGYG000318321_32_3207_2194

4. 5,10-Methylenetetrahydrofolate:glycine hydroxymethyltransferase (rxn00692_c0), EC 2.1.2.1
   H2O + Glycine + 5-10-Methylenetetrahydrofolate <=> L-Serine + Tetrahydrofolate  (cytosol)
   Genes: MGYG000318321_1_121957_120725

5. 5,10-methylenetetrahydromethanopterin:glycine hydroxymethyltransferase (rxn15964_c0), EC 2.1.2.1
   L-Serine + H4MPT => H2O + Glycine + 5,10-Methylenetetrahydromethanopterin  (cytosol)
   Genes: MGYG000318321_1_121957_120725 Closed in the default model.

Genes: MGYG000318321_32_3207_2194, MGYG000318321_1_121957_120725